Glycerophospholipid metabolism in Alistipes ihumii AP11
Subsystem of . (ModelSEED/MicrobiomeNotebooks), a genome-scale metabolic model of Alistipes ihumii AP11. It holds 9 reactions and 4 genes.
The model file names no subsystems; reactions are grouped by the subsystem or pathway that their identifiers have in BiGG, VMH, KEGG or MetaCyc, so a group may be only a fragment of its pathway.

reaction | equation | compartment | EC | gene rule | PMID
rxn00758_c0: sn-Glycero-3-phosphocholine glycerophosphohydrolase | H2O + Glycerophosphocholine → H+ + Glycerol-3-phosphate + Choline | cytosol | 3.1.4.2, 3.1.4.46 | BCGFLB_02825 or BCGFLB_05515 or BCGFLB_08650 | -
rxn00612_c0: sn-Glycerol-3-phosphate:NADP+ 2-oxidoreductase | NADP + Glycerol-3-phosphate ⇌ NADPH + H+ + Glycerone-phosphate | cytosol | 1.1.1.94 | BCGFLB_05220 | -
rxn00611_c0: sn-Glycerol-3-phosphate:NAD+ 2-oxidoreductase | NAD + Glycerol-3-phosphate ⇌ NADH + H+ + Glycerone-phosphate | cytosol | 1.1.1.8, 1.1.1.94 | BCGFLB_05220 | -
rxn11998_c0: Geranylgeranyl diphosphate:sn-glyceryl phosphate geranylgeranyltransferase | Glycerol-3-phosphate + Geranylgeranyl diphosphate → sn-3-O-(Geranylgeranyl)glycerol 1-phosphate + PPi | cytosol | 2.5.1.41 | - | -
rxn03114_c0: Geranylgeranyl diphosphate:sn-3-O-(geranylgeranyl)glycerol 1-phosphate geranylgeranyltransferase | Geranylgeranyl diphosphate + sn-3-O-(Geranylgeranyl)glycerol 1-phosphate → 2,3-Bis-O-(geranylgeranyl)glycerol 1-phosphate + PPi + H+ | cytosol | 2.5.1.42 | - | -
rxn14345_c0: CTP:2,3-bis-O-(geranylgeranyl)-sn-glycerol-1-phosphatecytidylyltransferase | CTP + 2,3-Bis-O-(geranylgeranyl)glycerol 1-phosphate → PPi + CDP-2,3-bis-O-(geranylgeranyl)-sn-glycerol | cytosol | 2.7.7.67 | - | -
rxn25971_c0: CDP-2,3-bis-O-(geranylgeranyl)-sn-glycerol:L-serine 2,3-bis-O-(geranylgeranyl)-sn-glycerol phosphotransferase | CDP-2,3-bis-O-(geranylgeranyl)-sn-glycerol + L-Serine → CMP + H+ + (2S,8S,12E,16E,20E)-2-azaniumyl-13,17,21,25-tetramethyl-5-oxido-8-{[(2E,6E,10E)-3,7,11,15-tetramethylhexadeca-2,6,10,14-tetraen-1-yl]oxy}-4,6,10-trioxa-5-phosphahexacosa-12,16,20,24-tetraen-1-oate 5-oxide | cytosol | 2.7.8.38 | - | -
rxn40157_c0: 2,3-bis-(O-phytany)l-sn-glycerol 1-phosphate:NAD+ oxidoreductase | 8 NADH + 8 H+ + 2,3-Bis-O-(geranylgeranyl)glycerol 1-phosphate → 8 NAD + (2S)-2,3-bis{[(3R,7R,11R)-3,7,11,15-tetramethylhexadecyl]oxy}propyl phosphate | cytosol | 1.3.1.101 | - | -
rxn01073_c0: sn-Glycero-3-phosphoethanolamine glycerophosphohydrolase | H2O + Glycerophosphoethanolamine → H+ + Glycerol-3-phosphate + Aminoethanol | cytosol | 3.1.4.2, 3.1.4.46 | BCGFLB_02825 or BCGFLB_05515 or BCGFLB_08650 | -

Genes: BCGFLB_05220, BCGFLB_02825, BCGFLB_05515, BCGFLB_08650